OptFlux repository model iRC1080: Transport, flagella
Organism: an organism that the file does not name
7 reactions and 6 genes.

reaction | equation | compartment | EC | gene rule | PMID
NADPHtf: NADPH transport, flagella | NADPH [cytosol] <=> NADPH [flagellum] | several | - | - | -
NADPtf: NADP transport, flagella | NADP+ [cytosol] <=> NADP+ [flagellum] | several | - | - | -
OAAtf: oxaloacetate transport via diffusion, flagellum | Oxaloacetate [cytosol] <=> Oxaloacetate [flagellum] | several | 5.3.2.2 | - | -
FDPtf: fdp transport, flagellar | beta-D-Fructose 1,6-bisphosphate [cytosol] <=> beta-D-Fructose 1,6-bisphosphate [flagellum] | several | - | - | -
H2Otf: H2O periplasm transport | H2O [cytosol] <=> H2O [flagellum] | several | - | CRv4_Au5.s12.g4049.t1 or CRv4_Au5.s17.g7269.t1 | -
PItf: Phosphate transport, periplasm | H+ [cytosol] + Phosphate [cytosol] <=> H+ [flagellum] + Phosphate [flagellum] | several | - | CRv4_Au5.s16.g6787.t1 or CRv4_Au5.s16.g6789.t1 or CRv4_Au5.s2.g8307.t1 or CRv4_Au5.s2.g9694.t1 | -
PYRtf: pyruvate transport by free diffusion, flagellar | Pyruvate [cytosol] <=> Pyruvate [flagellum] | several | - | - | -

Genes: CRv4_Au5.s12.g4049.t1, CRv4_Au5.s17.g7269.t1, CRv4_Au5.s16.g6787.t1, CRv4_Au5.s16.g6789.t1, CRv4_Au5.s2.g8307.t1, CRv4_Au5.s2.g9694.t1